1262897.0 (lanl/friendlyNets): Citrate cycle (TCA cycle)
Organism: Faecalibacterium sp. CAG:74
7 reactions and 5 genes.
The model file names no subsystems; reactions are grouped by the subsystem or pathway that their identifiers have in BiGG, VMH, KEGG or MetaCyc, so a group may be only a fragment of its pathway.

reaction | equation | compartment | EC | gene rule | PMID
(S)-malate hydro-lyase (fumarate-forming) | L-Malate <-> H2O + Fumarate | cytosol | 4.2.1.2 | CDE46397.1 or CDE46416.1 | -
Isocitrate:NADP+ oxidoreductase (decarboxylating) | Isocitrate + NADP <-> NADPH + H+ + Oxalosuccinate | cytosol | 1.1.1.42 | CDE46938.1 | -
oxalosuccinate carboxy-lyase (2-oxoglutarate-forming) | Oxalosuccinate + H+ -> 2-Oxoglutarate + CO2 | cytosol | 1.1.1.42, 4.1.1.- | CDE46938.1 | -
isocitrate hydro-lyase (cis-aconitate-forming) | Isocitrate <-> cis-Aconitate + H2O | cytosol | 4.2.1.3 | CDE51855.1 | -
citrate hydro-lyase (cis-aconitate-forming) | Citrate <-> H2O + cis-Aconitate | cytosol | 4.2.1.3, 4.2.1.4 | CDE51855.1 | -
acetyl-CoA:oxaloacetate C-acetyltransferase (thioester-hydrolysing) | H2O + Acetyl-CoA + Oxaloacetate -> CoA + H+ + Citrate | cytosol | 2.3.3.1, 2.3.3.16, 2.3.3.3 | CDE50430.1 | -
Succinate:CoA ligase (ADP-forming) | ATP + CoA + Succinate -> ADP + Phosphate + Succinyl-CoA | cytosol | 6.2.1.5 | - | -

Genes: CDE46938.1, CDE46397.1, CDE46416.1, CDE51855.1, CDE50430.1